Transport, extracellular in Enterococcus faecalis B2864 (part 2 of 2)
Subsystem of AGORA2 Enterococcus faecalis B2864, a genome-scale metabolic model of Enterococcus faecalis B2864, version 2.01. It holds 174 reactions and 182 genes.

reaction | equation | compartment | EC | gene rule | PMID
Glycyl-L-phenylalanine transport via ABC system | ATP [cytosol] + Glycylphenylalanine [extracellular space] + H2O [cytosol] => ADP [cytosol] + Glycylphenylalanine [cytosol] + H+ [cytosol] + phosphate [cytosol] | several | - | (SOQ_RS09170 or SOQ_RS19725) or (SOQ_RS09160 or SOQ_RS19715) or (SOQ_RS09165 or SOQ_RS19730) or (SOQ_RS17490 or SOQ_RS09965 or SOQ_RS05300 or SOQ_RS12165 or SOQ_RS19710 or SOQ_RS04520 or SOQ_RS09145 or SOQ_RS13475 or SOQ_RS08690 or SOQ_RS19410 or SOQ_RS06705 or SOQ_RS05295 or SOQ_RS19605) | -
Glycyl-L-proline transport via ABC system | ATP [cytosol] + Glycylproline [extracellular space] + H2O [cytosol] => ADP [cytosol] + Glycylproline [cytosol] + H+ [cytosol] + phosphate [cytosol] | several | - | (SOQ_RS19725 or SOQ_RS09170) or (SOQ_RS09160 or SOQ_RS19715) or (SOQ_RS19730 or SOQ_RS09165) or (SOQ_RS08690 or SOQ_RS13475 or SOQ_RS05295 or SOQ_RS19605 or SOQ_RS19410 or SOQ_RS06705 or SOQ_RS09965 or SOQ_RS17490 or SOQ_RS09145 or SOQ_RS19710 or SOQ_RS04520 or SOQ_RS12165 or SOQ_RS05300) | -
Glycyl-L-tyrosine transport via ABC system | ATP [cytosol] + Glycyl-L-tyrosine [extracellular space] + H2O [cytosol] => ADP [cytosol] + Glycyl-L-tyrosine [cytosol] + H+ [cytosol] + phosphate [cytosol] | several | - | (SOQ_RS19725 or SOQ_RS09170) or (SOQ_RS19715 or SOQ_RS09160) or (SOQ_RS19730 or SOQ_RS09165) or (SOQ_RS19410 or SOQ_RS06705 or SOQ_RS19605 or SOQ_RS05295 or SOQ_RS13475 or SOQ_RS08690 or SOQ_RS05300 or SOQ_RS12165 or SOQ_RS09145 or SOQ_RS19710 or SOQ_RS04520 or SOQ_RS17490 or SOQ_RS09965) | -
Glycine Reversible Transport via Proton Symport | Glycine [extracellular space] + H+ [extracellular space] <=> Glycine [cytosol] + H+ [cytosol] | several | - | 1157392.3.1066_7.peg | -
guanine transport in via proton symport | Guanine [extracellular space] + H+ [extracellular space] => Guanine [cytosol] + H+ [cytosol] | several | - | - | -
H2O Transport via Diffusion | H2O [extracellular space] <=> H2O [cytosol] | several | - | - | -
Heme transport via ABC system | ATP [cytosol] + H2O [cytosol] + Protoheme [extracellular space] => ADP [cytosol] + H+ [cytosol] + Protoheme [cytosol] + phosphate [cytosol] | several | 3.6.3.41 | - | -
Mercury (Hg+2) ABC transporter | ATP [cytosol] + H2O [cytosol] + Hg2+ [cytosol] => ADP [cytosol] + H+ [cytosol] + Hg2+ [extracellular space] + phosphate [cytosol] | several | - | SOQ_RS08990 or SOQ_RS11620 or SOQ_RS17030 or SOQ_RS08465 | -
L-histidine reversible transport via proton symport | H+ [extracellular space] + L-histidine [extracellular space] <=> H+ [cytosol] + L-histidine [cytosol] | several | - | - | -
Hydroxymethylpyrimidine transport via ABC | 4-Amino-5-hydroxymethyl-2-methylpyrimidine [extracellular space] + ATP [cytosol] + H2O [cytosol] => 4-Amino-5-hydroxymethyl-2-methylpyrimidine [cytosol] + ADP [cytosol] + H+ [cytosol] + phosphate [cytosol] | several | - | 1157392.3.1889.peg | -
Hypoxanthine Transport | Hypoxanthine [extracellular space] <=> Hypoxanthine [cytosol] | several | - | SOQ_RS18815 or SOQ_RS09805 | -
L-isoleucine reversible transport via proton symport | H+ [extracellular space] + L-isoleucine [extracellular space] <=> H+ [cytosol] + L-isoleucine [cytosol] | several | - | SOQ_RS05155 | -
Lactulose transport via proton symport | H+ [extracellular space] + Lactulose [extracellular space] <=> H+ [cytosol] + Lactulose [cytosol] | several | - | - | -
lactose transport via ABC system (import) | ATP [cytosol] + H2O [cytosol] + Lactose [extracellular space] => ADP [cytosol] + H+ [cytosol] + Lactose [cytosol] + phosphate [cytosol] | several | - | - | -
L-leucine reversible transport via proton symport | H+ [extracellular space] + L-leucine [extracellular space] <=> H+ [cytosol] + L-leucine [cytosol] | several | - | SOQ_RS05155 | -
L-lysine reversible transport via proton symport | H+ [extracellular space] + L-lysine [extracellular space] <=> H+ [cytosol] + L-lysine [cytosol] | several | - | 1157392.3.237_25.peg | -
L-Lactate Reversible Transport via Proton Symport | H+ [extracellular space] + L-lactate [extracellular space] <=> H+ [cytosol] + L-lactate [cytosol] | several | - | - | -
maltohexaose transport via ABC system | ATP [cytosol] + H2O [cytosol] + Maltohexaose [extracellular space] => ADP [cytosol] + H+ [cytosol] + Maltohexaose [cytosol] + phosphate [cytosol] | several | - | SOQ_RS11350 or SOQ_RS11345 or SOQ_RS11355 | -
Maltotriose transport via ABC system | ATP [cytosol] + H2O [cytosol] + maltotriose [extracellular space] => ADP [cytosol] + H+ [cytosol] + maltotriose [cytosol] + phosphate [cytosol] | several | 3.6.3 | SOQ_RS11355 and SOQ_RS11350 and unknown gene and SOQ_RS11345 | -
maltose transport via ABC system | ATP [cytosol] + H2O [cytosol] + Maltose [extracellular space] => ADP [cytosol] + H+ [cytosol] + Maltose [cytosol] + phosphate [cytosol] | several | 3.6.3.19 | (SOQ_RS15540 and SOQ_RS15535 and SOQ_RS15545) or SOQ_RS09300 or (SOQ_RS11350 and SOQ_RS11345 and SOQ_RS11355) | -
maltose transport via PEP:Pyr PTS | Maltose [extracellular space] + Phosphoenolpyruvate [cytosol] => Maltose 6-phosphate [cytosol] + Pyruvate [cytosol] | several | - | unknown gene and (SOQ_RS04355 or SOQ_RS09395) and SOQ_RS08240 and (SOQ_RS09395 or SOQ_RS04355) | -
L-malate reversible transport via proton symport | H+ [extracellular space] + L-malate [extracellular space] <=> H+ [cytosol] + L-malate [cytosol] | several | - | - | -
mannose transport via ABC transporter | ATP [cytosol] + H2O [cytosol] + D-Mannose [extracellular space] => ADP [cytosol] + H+ [cytosol] + D-Mannose [cytosol] + phosphate [cytosol] | several | - | - | -
D-mannose transport via PEP:Pyr PTS | D-Mannose [extracellular space] + Phosphoenolpyruvate [cytosol] => D-Mannose 6-phosphate [cytosol] + Pyruvate [cytosol] | several | - | (SOQ_RS19355 or SOQ_RS20200 or SOQ_RS14220 or SOQ_RS04330) or (unknown gene and (SOQ_RS19375 or SOQ_RS14235 or SOQ_RS04320) and (SOQ_RS19360 or SOQ_RS14225 or SOQ_RS04325 or SOQ_RS20195) and (SOQ_RS20875 or SOQ_RS04315 or SOQ_RS14230 or SOQ_RS04320 or SOQ_RS06435 or SOQ_RS19365) and SOQ_RS08240) | -
L-methionyl-L-alanine transport via ABC system | ATP [cytosol] + H2O [cytosol] + L-methionyl-L-alanine [extracellular space] => ADP [cytosol] + H+ [cytosol] + L-methionyl-L-alanine [cytosol] + phosphate [cytosol] | several | - | (SOQ_RS09170 or SOQ_RS19725) or (SOQ_RS19715 or SOQ_RS09160) or (SOQ_RS09165 or SOQ_RS19730) or (SOQ_RS13475 or SOQ_RS08690 or SOQ_RS06705 or SOQ_RS19410 or SOQ_RS05295 or SOQ_RS19605 or SOQ_RS17490 or SOQ_RS09965 or SOQ_RS12165 or SOQ_RS05300 or SOQ_RS19710 or SOQ_RS09145 or SOQ_RS04520) | -
D-methionine transport via ABC system | ATP [cytosol] + H2O [cytosol] + D-Methionine [extracellular space] => ADP [cytosol] + H+ [cytosol] + D-Methionine [cytosol] + phosphate [cytosol] | several | - | unknown gene and (SOQ_RS20125 or SOQ_RS16595 or SOQ_RS14840) and (SOQ_RS16600 or SOQ_RS14845) | -
L-methionine S-oxide transport via ABC system | ATP [cytosol] + H2O [cytosol] + L-Methionine Sulfoxide [extracellular space] => ADP [cytosol] + H+ [cytosol] + L-Methionine Sulfoxide [cytosol] + phosphate [cytosol] | several | - | unknown gene and (SOQ_RS14840 or SOQ_RS20125 or SOQ_RS16595) and (SOQ_RS16600 or SOQ_RS14845) | -
L-methionine R-oxide transport via ABC system | ATP [cytosol] + H2O [cytosol] + L-methionine-R-sulfoxide [extracellular space] => ADP [cytosol] + H+ [cytosol] + L-methionine-R-sulfoxide [cytosol] + phosphate [cytosol] | several | - | unknown gene and (SOQ_RS14845 or SOQ_RS16600) and (SOQ_RS16595 or SOQ_RS20125 or SOQ_RS14840) | -
L-methionine transport via ABC system | ATP [cytosol] + H2O [cytosol] + L-methionine [extracellular space] => ADP [cytosol] + H+ [cytosol] + L-methionine [cytosol] + phosphate [cytosol] | several | - | 1157392.3.2066_28.peg or 1157392.3.2068_26.peg or 1157392.3.3026_23.peg | -
Menaquinone Secretion/ Uptake (Menaquinone 8) | Menaquinone 8 [cytosol] <=> Menaquinone 8 [extracellular space] | several | - | - | -
mannitol transport via PEP:Pyr PTS | D-Mannitol [extracellular space] + Phosphoenolpyruvate [cytosol] => D-Mannitol 1-phosphate [cytosol] + Pyruvate [cytosol] | several | - | (SOQ_RS06215 or SOQ_RS06200) and SOQ_RS08240 and (SOQ_RS06210 or SOQ_RS06190) and (SOQ_RS06210 or SOQ_RS06190) and unknown gene | -
manganese transport via ABC system | ATP [cytosol] + H2O [cytosol] + Mn2+ [extracellular space] => ADP [cytosol] + H+ [cytosol] + Mn2+ [cytosol] + phosphate [cytosol] | several | 3.6.3.35 | (SOQ_RS07585 or SOQ_RS14810) and unknown gene and (SOQ_RS07595 or SOQ_RS14820) and (SOQ_RS07590 or SOQ_RS14815) | -
manganese transport in via proton symport | H+ [extracellular space] + Mn2+ [extracellular space] => H+ [cytosol] + Mn2+ [cytosol] | several | - | SOQ_RS13985 or SOQ_RS09950 | -
Menaquinone 7 secretion | Menaquinone 7 [cytosol] => Menaquinone 7 [extracellular space] | several | - | - | -
Transport of Thf, Extracellular | 5-Methyltetrahydrofolate [cytosol] => 5-Methyltetrahydrofolate [extracellular space] | several | - | - | -
Nicotinic acid transport in via ABC transporter | ATP [cytosol] + H2O [cytosol] + Nicotinate [extracellular space] => ADP [cytosol] + H+ [cytosol] + Nicotinate [cytosol] + phosphate [cytosol] | several | - | 1157392.3.907.peg | -
Sodium Proton Antiporter (H:Na Is 1:1) | H+ [extracellular space] + Sodium [cytosol] <=> H+ [cytosol] + Sodium [extracellular space] | several | - | (SOQ_RS12450 or SOQ_RS05660) or ((SOQ_RS12450 or SOQ_RS05660) and unknown gene) | -
Transport of Ammonium ion | Ammonium [extracellular space] <=> Ammonium [cytosol] | several | 3.2.1.18 | - | -
NMN permease | NMN [extracellular space] => NMN [cytosol] | several | - | 1157392.3.719_8.peg | -
O2 transport in via diffusion | O2 [extracellular space] => O2 [cytosol] | several | - | - | -
Lead (Pb+2) ABC transporter | ATP [cytosol] + H2O [cytosol] + Lead [cytosol] => ADP [cytosol] + H+ [cytosol] + Lead [extracellular space] + phosphate [cytosol] | several | - | SOQ_RS08990 or SOQ_RS17030 or SOQ_RS11620 or SOQ_RS08465 | -
phosphate transport via ABC system | ATP [cytosol] + H2O [cytosol] + phosphate [extracellular space] => ADP [cytosol] + H+ [cytosol] + 2 phosphate [cytosol] | several | 3.6.3.27 | (SOQ_RS13310 or SOQ_RS13305) and SOQ_RS13320 and SOQ_RS13315 and (SOQ_RS13325 or SOQ_RS13065) | -
Transport of Orthophosphate | H+ [extracellular space] + phosphate [extracellular space] <=> H+ [cytosol] + phosphate [cytosol] | several | 3.2.1.18 | SOQ_RS16335 | -
Pantothenate transport via ECF transporter | ATP [cytosol] + H2O [cytosol] + (R)-Pantothenate [extracellular space] => ADP [cytosol] + H+ [cytosol] + phosphate [cytosol] + (R)-Pantothenate [cytosol] | several | - | - | -
Diphosphate export via proton symport | H+ [cytosol] + Diphosphate [cytosol] => H+ [extracellular space] + Diphosphate [extracellular space] | several | - | SOQ_RS16335 | -
L-proline transport via ABC system | ATP [cytosol] + H2O [cytosol] + L-proline [extracellular space] => ADP [cytosol] + H+ [cytosol] + phosphate [cytosol] + L-proline [cytosol] | several | - | SOQ_RS08060 or SOQ_RS08065 | -
Putrescine-ABC transport | ATP [cytosol] + H2O [cytosol] + Putrescine [extracellular space] => ADP [cytosol] + H+ [cytosol] + phosphate [cytosol] + Putrescine [cytosol] | several | 3.6.3.31 | (SOQ_RS10725 or SOQ_RS17150) and unknown gene and (SOQ_RS10740 or SOQ_RS17140) and (SOQ_RS17145 or SOQ_RS10730) and unknown genes and (SOQ_RS10735 or SOQ_RS17155) | -
Pyridoxamine transport via ECF transporter | ATP [cytosol] + H2O [cytosol] + Pyridoxamine [extracellular space] => ADP [cytosol] + H+ [cytosol] + phosphate [cytosol] + Pyridoxamine [cytosol] | several | - | - | -
Pyridoxine transport via ECF transporter | ATP [cytosol] + H2O [cytosol] + Pyridoxine [extracellular space] => ADP [cytosol] + H+ [cytosol] + phosphate [cytosol] + Pyridoxine [cytosol] | several | - | - | -
Pyridoxal transport via ECF transporter | ATP [cytosol] + H2O [cytosol] + Pyridoxal [extracellular space] => ADP [cytosol] + H+ [cytosol] + phosphate [cytosol] + Pyridoxal [cytosol] | several | - | - | -
Ubiquinone-8 uptake via ABC transporter | ATP [cytosol] + H2O [cytosol] + Ubiquinone-8 [extracellular space] => ADP [cytosol] + H+ [cytosol] + phosphate [cytosol] + Ubiquinone-8 [cytosol] | several | - | - | -
beta-glucuronidase reaction product export R406 | R406 [cytosol] => R406 [extracellular space] | several | - | - | -
R788 (Fostamatinib) transport in via proton symport | H+ [extracellular space] + R788 (Fostamatinib) [extracellular space] => H+ [cytosol] + R788 (Fostamatinib) [cytosol] | several | - | - | -
riboflavin transport in via proton symport | H+ [extracellular space] + Riboflavin [extracellular space] => H+ [cytosol] + Riboflavin [cytosol] | several | - | SOQ_RS12290 | -
Postulated Transport Reaction | Riboflavin [extracellular space] <=> Riboflavin [cytosol] | several | - | 1157392.3.1325.peg | -
salicin transport via PEP:Pyr PTS | Phosphoenolpyruvate [cytosol] + Salicin [extracellular space] => Pyruvate [cytosol] + Salicin 6-phosphate [cytosol] | several | - | SOQ_RS08240 and (SOQ_RS16910 or SOQ_RS05540 or SOQ_RS12605) and (SOQ_RS12605 or SOQ_RS16910 or SOQ_RS05540) and (SOQ_RS12605 or SOQ_RS05540 or SOQ_RS16910) and unknown gene | -
D sorbitol transport via PEPPyr PTS | Phosphoenolpyruvate [cytosol] + D-glucitol [extracellular space] => Pyruvate [cytosol] + D-Sorbitol 6-phosphate [cytosol] | several | - | SOQ_RS04090 and SOQ_RS08240 and SOQ_RS04085 and unknown gene and SOQ_RS04080 | -
L-serine reversible transport via proton symport | H+ [extracellular space] + L-serine [extracellular space] <=> H+ [cytosol] + L-serine [cytosol] | several | - | - | -
sulfate transport in via proton symport | H+ [extracellular space] + sulfate [extracellular space] <=> H+ [cytosol] + sulfate [cytosol] | several | - | SOQ_RS19230 or SOQ_RS09215 | -
spermidine transport via ABC system | ATP [cytosol] + H2O [cytosol] + Spermidine [extracellular space] => ADP [cytosol] + H+ [cytosol] + phosphate [cytosol] + Spermidine [cytosol] | several | 3.6.3.31 | unknown gene and (SOQ_RS17155 or SOQ_RS10735) and unknown gene and (SOQ_RS17150 or SOQ_RS10725) and unknown gene and (SOQ_RS10740 or SOQ_RS17140) and (SOQ_RS10730 or SOQ_RS17145) | -
succinate transport via proton symport | H+ [extracellular space] + Succinate [extracellular space] <=> H+ [cytosol] + Succinate [cytosol] | several | - | - | -
sucrose transport via PEP:Pyr PTS | Phosphoenolpyruvate [cytosol] + Sucrose [extracellular space] => Pyruvate [cytosol] + Sucrose 6-phosphate [cytosol] | several | 2.7.1.69 | (SOQ_RS07445 or SOQ_RS16300 or SOQ_RS12575) and SOQ_RS08240 and (SOQ_RS12575 or SOQ_RS07445 or SOQ_RS16300) and unknown gene | -
Tetrahydrofolate secretion | 5,6,7,8-Tetrahydrofolate [cytosol] => 5,6,7,8-Tetrahydrofolate [extracellular space] | several | - | - | -
thiamine transport via ABC system | ATP [cytosol] + H2O [cytosol] + Thiamin [extracellular space] => ADP [cytosol] + H+ [cytosol] + phosphate [cytosol] + Thiamin [cytosol] | several | - | 1157392.3.2894.peg | -
Thiamine Transport in via Proton Antiport | H+ [cytosol] + Thiamin [extracellular space] <=> H+ [extracellular space] + Thiamin [cytosol] | several | - | SOQ_RS20470 | -
L-threonine reversible transport via proton symport | H+ [extracellular space] + L-threonine [extracellular space] <=> H+ [cytosol] + L-threonine [cytosol] | several | - | - | -
Trimethylamine N-oxide transport via proton symport, reversible | H+ [extracellular space] + Trimethylamine N-oxide [extracellular space] <=> H+ [cytosol] + Trimethylamine N-oxide [cytosol] | several | - | - | -
Trimethylamine transport via proton symport, reversible | H+ [extracellular space] + trimethylamine [extracellular space] <=> H+ [cytosol] + trimethylamine [cytosol] | several | - | - | -
trehalose transport via PEP:Pyr PTS | Phosphoenolpyruvate [cytosol] + Trehalose [extracellular space] => Pyruvate [cytosol] + alpha,alpha-Trehalose 6-phosphate [cytosol] | several | 2.7.1.69 | SOQ_RS08240 and SOQ_RS15495 and SOQ_RS15495 and unknown gene | -
L-tryptophan reversible transport via proton symport | H+ [extracellular space] + L-tryptophan [extracellular space] <=> H+ [cytosol] + L-tryptophan [cytosol] | several | - | - | -
Tyramine transport in via proton symport reversible | H+ [extracellular space] + Tyramine [extracellular space] <=> H+ [cytosol] + Tyramine [cytosol] | several | - | - | -
L-tyrosine reversible transport via proton symport | H+ [extracellular space] + L-tyrosine [extracellular space] <=> H+ [cytosol] + L-tyrosine [cytosol] | several | - | 1157392.3.618.peg | -
uracil transport in via proton symport | H+ [extracellular space] + uracil [extracellular space] => H+ [cytosol] + uracil [cytosol] | several | - | SOQ_RS20470 or SOQ_RS13140 | -
L-valine reversible transport via proton symport | H+ [extracellular space] + L-valine [extracellular space] <=> H+ [cytosol] + L-valine [cytosol] | several | - | SOQ_RS05155 | -
xanthine transport in via proton symport | H+ [extracellular space] + Xanthine [extracellular space] => H+ [cytosol] + Xanthine [cytosol] | several | - | 1157392.3.2212.peg | -
zinc transport via ABC system | ATP [cytosol] + H2O [cytosol] + Zinc [extracellular space] => ADP [cytosol] + H+ [cytosol] + phosphate [cytosol] + Zinc [cytosol] | several | 3.6.3.5 | SOQ_RS04495 and SOQ_RS04490 and SOQ_RS04500 | -
Major Facilitator (Mfs) Tcdb:2.A.18.6.3 | L-glutamate [extracellular space] + Sodium [extracellular space] => L-glutamate [cytosol] + Sodium [cytosol] | several | - | SOQ_RS06100 | -
Major Facilitator(MFS) TCDB:2.A.1.14.6 | Chloride [extracellular space] <=> Chloride [cytosol] | several | - | SOQ_RS19245 | -
7-Aminoclonazepam transport, reversible, hypothetical reaction | 7-Aminoclonazepam [extracellular space] <=> 7-Aminoclonazepam [cytosol] | several | - | - | -
7-Amino Nitrozepam transport, reversible, hypothetical reaction | 7-Amino Nitrozepam [extracellular space] <=> 7-Amino Nitrozepam [cytosol] | several | - | - | -
Chloramphenicol transport, reversible, hypothetical reaction | Chloramphenicol [extracellular space] <=> Chloramphenicol [cytosol] | several | - | - | -
Clonazepam transport, reversible, hypothetical reaction | Clonazepam [extracellular space] <=> Clonazepam [cytosol] | several | - | - | -
Nitrosochloramphenicol transport, reversible, hypothetical reaction | Nitrosochloramphenicol [extracellular space] <=> Nitrosochloramphenicol [cytosol] | several | - | - | -
Nitrazepam transport, reversible, hypothetical reaction | Nitrazepam, Benzalin, Neozepam [extracellular space] <=> Nitrazepam, Benzalin, Neozepam [cytosol] | several | - | - | -
Copper transport via ABC system | ATP [cytosol] + Cu2+ [extracellular space] + H2O [cytosol] => ADP [cytosol] + Cu2+ [cytosol] + H+ [cytosol] + phosphate [cytosol] | several | 3.6.3.4 | SOQ_RS08990 or SOQ_RS05670 or SOQ_RS11620 or SOQ_RS17030 or SOQ_RS08465 | -
Copper export via ATPase | ATP [cytosol] + Cu2+ [cytosol] + H2O [cytosol] => ADP [cytosol] + Cu2+ [extracellular space] + H+ [cytosol] + phosphate [cytosol] | several | 3.6.3, 3.6.3.4 | SOQ_RS08465 or SOQ_RS08990 or SOQ_RS05670 or SOQ_RS11620 or SOQ_RS17030 | -
H+/K+ Gastric/Non-Gastric P-ATPase And ABC ATPase | ATP [cytosol] + H2O [cytosol] + potassium [extracellular space] => ADP [cytosol] + H+ [extracellular space] + potassium [cytosol] + phosphate [cytosol] | several | 3.6.3.10, 3.6.3.12 | SOQ_RS07540 or SOQ_RS07535 or SOQ_RS07545 | -
potassium transport via uniport reversible (facilitated diffusion) | potassium [extracellular space] <=> potassium [cytosol] | several | - | - | -
potassium proton antiporter irreversible | H+ [extracellular space] + potassium [cytosol] => H+ [cytosol] + potassium [extracellular space] | several | - | SOQ_RS05655 or SOQ_RS18390 | -
ammonium transport out via K+ antiport | potassium [cytosol] + Ammonium [extracellular space] => potassium [extracellular space] + Ammonium [cytosol] | several | - | SOQ_RS07435 | -
magnesium transport via ABC system | ATP [cytosol] + H2O [cytosol] + magnesium [extracellular space] => ADP [cytosol] + H+ [cytosol] + magnesium [cytosol] + phosphate [cytosol] | several | 3.6.3.2 | - | -
magnesium transport in/out via permease (no H+) | magnesium [cytosol] <=> magnesium [extracellular space] | several | - | SOQ_RS09530 | -
D-ribose transport out via ABC system | ATP [cytosol] + H2O [cytosol] + D-ribose [cytosol] => ADP [cytosol] + H+ [cytosol] + phosphate [cytosol] + D-ribose [extracellular space] | several | - | unknown genes and SOQ_RS19025 and unknown gene | -
D-ribose transport via ABC system | ATP [cytosol] + H2O [cytosol] + D-ribose [extracellular space] => ADP [cytosol] + H+ [cytosol] + phosphate [cytosol] + D-ribose [cytosol] | several | 3.6.3.17 | unknown genes and SOQ_RS19025) or SOQ_RS19020 | -